Path2Models BMID000000142360: Glucosinolate biosynthesis
Organism: Bacillus cereus FRI-35
3 reactions and 3 genes.
The model assigns no subsystems; reactions are grouped by the KEGG pathway of their KEGG reaction, so a group may be only a fragment of its pathway. Arrows are two-way because the pipeline did not curate directions.

- 3-methyl-2-oxobutanoate + L-glutamate ⇌ L-valine zwitterion + 2-oxoglutarate in the intracellular. L-Valine:2-oxoglutarate aminotransferase (EC 2.6.1.42, 2.6.1.6), encoded by BCK_01395 or BCK_25345 or BCK_14355.
- 2-oxoglutarate + L-isoleucine zwitterion ⇌ (S)-3-methyl-2-oxovalerate + L-glutamate in the intracellular. L-Isoleucine:2-oxoglutarate aminotransferase (EC 2.6.1.42, 2.6.1.67), encoded by BCK_01395 or BCK_25345 or BCK_14355.
- 4-methyl-2-oxopentanoate + L-glutamate ⇌ L-leucine zwitterion + 2-oxoglutarate in the intracellular. L-Leucine:2-oxoglutarate aminotransferase (EC 2.6.1.42, 2.6.1.6, 2.6.1.67), encoded by BCK_01395 or BCK_25345 or BCK_14355.

Genes: BCK_01395, BCK_25345, BCK_14355